A KEGG organism pathway
Organism: Chlamydia trachomatis L1/224 (Prokaryotes > Bacteria > Chlamydiota > Chlamydia)
Projected from a reference pathway through KEGG orthologs, so not all of it need apply to this organism.

Genes
* L1224_00320: DNA-directed RNA polymerase subunit beta [K03043; EC 2.7.7.6]
* L1224_00319: DNA-directed RNA polymerase subunit beta' [K03046; EC 2.7.7.6]
* L1224_00534: DNA-directed RNA polymerase subunit alpha [K03040; EC 2.7.7.6]

The pathway described above: RNA polymerase - Chlamydia trachomatis L1/224
KEGG pathway ctlx03020
Class: Genetic Information Processing > Transcription
